Path2Models BMID000000141390: Zeatin biosynthesis
Organism: Shigella boydii serotype 4 (strain Sb227)
1 reaction and 1 gene.
The model assigns no subsystems; reactions are grouped by the KEGG pathway of their KEGG reaction, so a group may be only a fragment of its pathway. Arrows are two-way because the pipeline did not curate directions.

1. delta2-isopentenyl-diphosphate:tRNA isopentenyltransferase, EC 2.5.1.75, 2.5.1.8
   Dimethylallyl diphosphate + polynucleotide ⇌ diphosphate(3-) + tRNA containing 6-isopentenyladenosine  (intracellular)
   Genes: SBO_4285